AGORA2 Streptococcus pneumoniae GA14373: Ubiquinone and other terpenoid-quinone biosynthesis
Organism: Streptococcus pneumoniae GA14373
21 reactions and 1 gene.

- 2-Octaprenyl-3-methyl-6-methoxy-1,4-benzoquinone + NADPH + O2 => H2O + NADP+ + 2-Octaprenyl-3-methyl-5-hydroxy-6-methoxy-1,4-benzoquinone in the cytosol. oxidoreductase (EC 1.14.13.-), no gene assigned. MetaNetX MNXR60025.
- S-Adenosyl-L-methionine + 2-Octaprenyl-3-methyl-5-hydroxy-6-methoxy-1,4-benzoquinone <=> S-Adenosyl-L-homocysteine + Ubiquinone-8 in the cytosol. 3-demethylubiquinone-9 3-o-methyltransferase (EC 2.1.1.64), no gene assigned. MetaNetX MNXR85363.
- S-Adenosyl-L-homocysteine + H+ + Menaquinone 7 => 2-Demethylmenaquinone 7 + S-Adenosyl-L-methionine in the cytosol. S-adenosylmethione:2-demthylmenaquinone methyltransferase (menaquinone 7), reversed (EC 2.1.1.163), no gene assigned. MetaNetX MNXR81103.
- 2-Demethylmenaquinone 7 + CO2 + NADH + Diphosphate => 1,4-Dihydroxy-2-naphthoate + all-trans-Heptaprenyl diphosphate + NAD+ in the cytosol. 1,4-dihydroxy-2-naphthoate polyprenyltransferase (EC 2.5.1.74), no gene assigned. MetaNetX MNXR79883.
- 1,4-Dihydroxy-2-naphthoate + H+ + all-trans-Octaprenyl diphosphate => 2-Demethylmenaquinol 8 + CO2 + Diphosphate in the cytosol. 1,4-dihydroxy-2-naphthoate octaprenyltransferase (EC 2.5.1.74), no gene assigned. MetaNetX MNXR55224.
- 2-Demethylmenaquinone 8 + S-Adenosyl-L-methionine <=> S-Adenosyl-L-homocysteine + H+ + Menaquinone 8 in the cytosol. S-adenosylmethione:2-demthylmenaquinone methyltransferase (menaquinone 8), encoded by 760776.3.1558.peg. MetaNetX MNXR68360.
- 2-Octaprenyl-3-methyl-5-hydroxy-6-methoxy-1,4-benzoquinol + S-Adenosyl-L-methionine => S-Adenosyl-L-homocysteine + H+ + Ubiquinol-8 in the cytosol. 3-Dimethylubiquinonol 3-methyltransferase (EC 2.1.1.64), no gene assigned. MetaNetX MNXR1632.
- 2-Octaprenyl-6-hydroxyphenol + S-Adenosyl-L-methionine => 2-Octaprenyl-6-methoxyphenol + S-Adenosyl-L-homocysteine + H+ in the cytosol. 2-octaprenyl-6-hydroxyphenol methylase (EC 2.1.1.222, 2.1.1.64), no gene assigned. MetaNetX MNXR3953.
- 2-Octaprenyl-6-methoxyphenol + O2 => 2-Octaprenyl-6-methoxy-1,4-benzoquinone + H2O in the cytosol. 2-octaprenyl-6-methoxyphenol hydroxylase (EC 1.14.13.-), no gene assigned. MetaNetX MNXR80794.
- 2-Octaprenyl-6-methoxyphenol + 2 ATP + 3 H2O + NAD+ => 2-Octaprenyl-6-methoxy-1,4-benzoquinol + 2 ADP + 3 H+ + NADH + 2 phosphate in the cytosol. 2-octaprenyl-6-methoxyphenol hydroxylase (anaerobic) (EC 1.14.13.-), no gene assigned.
- 2-Octaprenyl-6-methoxy-1,4-benzoquinol + S-Adenosyl-L-methionine => 2-Octaprenyl-3-methyl-6-methoxy- 1,4-benzoquinol + S-Adenosyl-L-homocysteine + H+ in the cytosol. 2-Octaprenyl-6-methoxy-benzoquinol methylase (EC 2.1.1.201), no gene assigned. MetaNetX MNXR69584.
- 2-Octaprenyl-3-methyl-6-methoxy- 1,4-benzoquinol + 2 ATP + 3 H2O + NAD+ => 2-Octaprenyl-3-methyl-5-hydroxy-6-methoxy-1,4-benzoquinol + 2 ADP + 3 H+ + NADH + 2 phosphate in the cytosol. 2-Octaprenyl-3-methyl-6-methoxy-1,4-benzoquinol hydroxylase (anaerobic) (EC 1.14.13.-), no gene assigned. MetaNetX MNXR69587.
- chorismate => 4-hydroxybenzoate + Pyruvate in the cytosol. Chorismate pyruvate lyase (EC 4.1.3.40), no gene assigned. MetaNetX MNXR1161.
- 4-hydroxybenzoate + all-trans-Octaprenyl diphosphate => 3-Octaprenyl-4-hydroxybenzoate + Diphosphate in the cytosol. Hydroxybenzoate octaprenyltransferase (EC 2.5.1.39), no gene assigned. MetaNetX MNXR55621.
- 3-Octaprenyl-4-hydroxybenzoate + H+ => 2-Octaprenylphenol + CO2 in the cytosol. Octaprenyl-hydroxybenzoate decarboxylase (EC 4.1.1.-), no gene assigned. MetaNetX MNXR3978.
- 2-Octaprenylphenol + 2 ATP + 3 H2O + NAD+ => 2-Octaprenyl-6-hydroxyphenol + 2 ADP + 3 H+ + NADH + 2 phosphate in the cytosol. 2-Octaprenylphenol hydroxylase (anaerobic), no gene assigned. MetaNetX MNXR3981.
- 2-Oxoglutarate + H+ + Isochorismate <=> 2-Succinyl-6-hydroxy-2,4-cyclohexadiene-1-carboxylate + CO2 + Pyruvate in the cytosol. 2 succinyl 6 hydroxy 2 4 cyclohexadiene 1 carboxylate synthase (EC 4.2.99.20, 2.2.1.9), no gene assigned. MetaNetX MNXR27537.
- 2-Succinyl-6-hydroxy-2,4-cyclohexadiene-1-carboxylate => H2O + o-Succinylbenzoate in the cytosol. O-succinylbenzoate-CoA synthase (EC 4.2.1.-), no gene assigned. MetaNetX MNXR4945.
- ATP + CoA + o-Succinylbenzoate => AMP + Diphosphate + O-Succinylbenzoyl-CoA in the cytosol. o-succinylbenzoate-CoA ligase (EC 6.2.1.26), no gene assigned. MetaNetX MNXR4944.
- O-Succinylbenzoyl-CoA => CoA + 1,4-Dihydroxy-2-naphthoate in the cytosol. naphthoate synthase (EC 4.1.3.36), no gene assigned. MetaNetX MNXR3857.
- chorismate <=> Isochorismate in the cytosol. isochorismate synthase (EC 5.4.99.6), no gene assigned. MetaNetX MNXR3070.